KBase model GCF_000023705.1: Glycolysis / Gluconeogenesis
Organism: Methylotenera mobilis JLW8
18 reactions and 20 genes.
The model file names no subsystems; reactions are grouped by the subsystem or pathway that their identifiers have in BiGG, VMH, KEGG or MetaCyc, so a group may be only a fragment of its pathway.

- NAD + Phosphate + Glyceraldehyde3-phosphate ⇌ NADH + H+ + 1,3-Bisphospho-D-glycerate in the cytosol. D-Glyceraldehyde-3-phosphate:NAD+ oxidoreductase(phosphorylating) (EC 1.2.1.12, 1.2.1.59), encoded by MMOL_RS10035.
- ATP + 3-Phosphoglycerate ⇌ ADP + 1,3-Bisphospho-D-glycerate in the cytosol. ATP:3-phospho-D-glycerate 1-phosphotransferase (EC 2.7.2.3), encoded by MMOL_RS10030.
- NAD + L-Lactate ⇌ NADH + Pyruvate + H+ in the cytosol. (S)-Lactate:NAD+ oxidoreductase (EC 1.1.1.27), encoded by MMOL_RS10610.
- ATP + Pyruvate ⇌ ADP + Phosphoenolpyruvate + H+ in the cytosol. ATP:pyruvate 2-O-phosphotransferase (EC 2.7.1.40), encoded by MMOL_RS10025.
- 2-Phospho-D-glycerate ⇌ H2O + Phosphoenolpyruvate in the cytosol. 2-phospho-D-glycerate hydro-lyase (phosphoenolpyruvate-forming) (EC 4.2.1.11), encoded by MMOL_RS07855.
- Pyruvate + TPP + H+ → CO2 + 2-Hydroxyethyl-ThPP in the cytosol. pyruvate:thiamin diphosphate acetaldehydetransferase (decarboxylating) (EC 1.2.4.1, 2.2.1.6, 4.1.1.1), encoded by (MMOL_RS03130 and MMOL_RS03125) or MMOL_RS03335.
- Lipoamide + 2-Hydroxyethyl-ThPP ⇌ TPP + S-Acetyldihydrolipoamide in the cytosol. 2-(alpha-Hydroxyethyl)thiamine diphosphate:lipoamide (EC 1.2.4.1), encoded by MMOL_RS03335.
- Acetyl-CoA + Dihydrolipoamide ⇌ CoA + S-Acetyldihydrolipoamide in the cytosol. acetyl-CoA:enzyme N6-(dihydrolipoyl)lysine S-acetyltransferase (EC 2.3.1.12), encoded by MMOL_RS03340.
- Glyceraldehyde3-phosphate ⇌ Glycerone-phosphate in the cytosol. D-glyceraldehyde-3-phosphate aldose-ketose-isomerase (EC 5.3.1.1), encoded by MMOL_RS08250 and MMOL_RS08160.
- ADPglucose + glycogen(n-1) ⇌ ADP + Glycogen in the cytosol. glycogen synthase (ADPGlc) (EC 2.4.1.21), encoded by MMOL_RS06875.
- ATP + beta-D-Glucose ⇌ ADP + H+ + beta-D-Glucose 6-phosphate in the cytosol. ATP:beta-D-glucose 6-phosphotransferase (EC 2.7.1.1, 2.7.1.2), encoded by MMOL_RS04240.
- beta-D-Glucose 6-phosphate ⇌ D-fructose-6-phosphate in the cytosol. beta-D-Glucose 6-phosphate ketol-isomerase (EC 5.3.1.9), encoded by MMOL_RS04215.
- D-glucose-6-phosphate ⇌ beta-D-Glucose 6-phosphate in the cytosol. alpha-D-Glucose 6-phosphate ketol-isomerase (EC 5.1.3.15, 5.3.1.9), encoded by MMOL_RS04215.
- 2-Phospho-D-glycerate ⇌ 3-Phosphoglycerate in the cytosol. 2-Phospho-D-glycerate 2,3-phosphomutase (EC 5.4.2.1, 5.4.2.11, 5.4.2.12), encoded by MMOL_RS02860.
- NAD + Ethanol ⇌ NADH + H+ + Acetaldehyde in the cytosol. Ethanol:NAD+ oxidoreductase (EC 1.1.1.1, 1.1.1.71), encoded by MMOL_RS09185.
- H2O + NAD + Acetaldehyde → NADH + Acetate + 2 H+ in the cytosol. Acetaldehyde:NAD+ oxidoreductase (EC 1.2.1.3, 1.2.1.5), encoded by MMOL_RS04035.
- ATP + CoA + Acetate ⇌ PPi + AMP + Acetyl-CoA + H+ in the cytosol. Acetate:CoA ligase (AMP-forming) (EC 6.2.1.1), encoded by MMOL_RS07010 and MMOL_RS03875.
- Glucose-1-phosphate ⇌ D-glucose-6-phosphate in the cytosol. alpha-D-Glucose 1-phosphate 1,6-phosphomutase (EC 5.4.2.2, 5.4.2.5), encoded by MMOL_RS07915.

Genes: MMOL_RS03335, MMOL_RS10025, MMOL_RS10035, MMOL_RS04035, MMOL_RS04215, MMOL_RS10610, MMOL_RS08250, MMOL_RS08160, MMOL_RS06875, MMOL_RS03340, MMOL_RS04240, MMOL_RS10030, MMOL_RS02860, MMOL_RS09185, MMOL_RS03130, MMOL_RS03125, MMOL_RS07855, MMOL_RS07010, MMOL_RS03875, MMOL_RS07915